One subsystem of KBase model GCF_000019525.1, a genome-scale metabolic model of Shewanella woodyi ATCC 51908: 9 reactions and 14 genes.
The model file names no subsystems; reactions are grouped by the subsystem or pathway that their identifiers have in BiGG, VMH, KEGG or MetaCyc, so a group may be only a fragment of its pathway.

1. 2-phenylacetamide amidohydrolase, EC 3.5.1.4
   H2O + H+ + 2-Phenylacetamide <-> NH3 + PACT  (cytosol)
   Genes: SWOO_RS10245 and SWOO_RS10270

2. Phenylacetate:CoA ligase, EC 6.2.1.30
   ATP + CoA + PACT -> PPi + AMP + 2 H+ + Phenylacetyl-CoA  (cytosol)
   Genes: SWOO_RS01160

3. acetaldehyde:NAD+ oxidoreductase (CoA-acetylating), EC 1.2.1.10
   NAD + CoA + Acetaldehyde <-> NADH + Acetyl-CoA + H+  (cytosol)
   Genes: SWOO_RS11485

4. L-Phenylalanine,tetrahydrobiopterin:oxygen oxidoreductase (4-hydroxylating), EC 1.14.16.1
   O2 + L-Phenylalanine + Tetrahydrobiopterin -> H2O + L-Tyrosine + Dihydrobiopterin  (cytosol)
   Genes: SWOO_RS08715

5. (S)-3-hydroxyacyl-CoA:NAD+ oxidoreductase, EC 1.1.1.157, 1.1.1.35
   NAD + 4 H+ + (3S)-3-Hydroxyadipyl-CoA <-> NADH + 3-Oxoadipyl-CoA  (cytosol)
   Genes: SWOO_RS01095 and SWOO_RS00105 and SWOO_RS16480 and SWOO_RS15600

6. 4-hydroxy-2-oxopentanoate pyruvate-lyase (acetaldehyde-forming), EC 4.1.3.39
   Pyruvate + Acetaldehyde <-> 4-Hydroxy-2-oxovalerate  (cytosol)
   Genes: SWOO_RS07085

7. 2-oxopent-4-enoate hydratase, EC 4.2.1.80
   H2O + Oxopent-4-enoate -> 4-Hydroxy-2-oxovalerate  (cytosol)
   Genes: SWOO_RS14025

8. L-Phenylalanine:2-oxoglutarate aminotransferase, EC 2.6.1.1, 2.6.1.5, 2.6.1.57
   2-Oxoglutarate + L-Phenylalanine <-> L-Glutamate + Phenylpyruvate  (cytosol)
   Genes: SWOO_RS12350 or SWOO_RS10695

9. Phenylpyruvate:oxygen oxidoreductase (hydroxylating,decarboxylating), EC 1.13.11.27
   O2 + Phenylpyruvate -> CO2 + 2-Hydroxyphenylacetate  (cytosol)
   Genes: SWOO_RS09910

Genes: SWOO_RS10245, SWOO_RS10270, SWOO_RS11485, SWOO_RS09910, SWOO_RS08715, SWOO_RS01160, SWOO_RS01095, SWOO_RS00105, SWOO_RS16480, SWOO_RS15600, SWOO_RS07085, SWOO_RS14025, SWOO_RS12350, SWOO_RS10695

Subsystem: Phenylalanine metabolism